S. cerevisiae genome-scale model (desmondlun/MOST): Branched chain amino acid metabolism (valine, leucine, and isoleucine)
Organism: an organism or community that the file does not name
16 reactions.

- 4-methyl-2-oxopentanoate + glutamate <=> 2-oxoglutarate + L-leucine in the mitochondria. Branched-chain-amino-acid aminotransferase, mitochondrial (EC 2.6.1.42), no gene assigned.
- 3-methyl-2-oxopentanoate + glutamate <=> 2-oxoglutarate + L-isoleucine in the mitochondria. Branched-chain-amino-acid aminotransferase, mitochondrial (EC 2.6.1.42), no gene assigned.
- 3-methyl-2-oxopentanoate + L-glutamate <=> 2-oxoglutarate + L-isoleucine in the cytosol. Branched-chain-amino-acid aminotransferase, cytosolic (EC 2.6.1.42), no gene assigned.
- (R)-3-methyl-2-oxobutanoate + L-glutamate <=> 2-oxoglutarate + L-valine in the cytosol. Branched-chain-amino-acid aminotransferase, cytosolic (EC 2.6.1.42), no gene assigned.
- 4-methyl-2-oxopentanoate + L-glutamate <=> 2-oxoglutarate + L-leucine in the cytosol. Branched-chain-amino-acid aminotransferase, cytosolic (EC 2.6.1.42), no gene assigned.
- 2-oxobutanoate + pyruvate => acetohydroxybutyrate + CO2 in the mitochondria. Acetolactate synthase catalytic subunit, mitochondrial (EC 2.2.1.6), no gene assigned.
- acetohydroxybutyrate + NADPH => (2R,3R)-2,3-dihydroxy-3-methylpentanoate + NADP(+) in the mitochondria. Ketol-acid reductoisomerase, mitochondrial (EC 1.1.1.86), no gene assigned.
- (2R,3R)-2,3-dihydroxy-3-methylpentanoate => 3-methyl-2-oxopentanoate in the mitochondria. Dihydroxy-acid dehydratase, mitochondrial (EC 4.2.1.9), no gene assigned.
- 2 pyruvate => 2-acetolactate + CO2 in the mitochondria. Acetolactate synthase catalytic subunit, mitochondrial (EC 2.2.1.6), no gene assigned.
- 2-acetolactate + NADPH => (R)-3-hydroxy-3-methyl-2-oxobutanoate + NADP(+) in the mitochondria. Ketol-acid reductoisomerase, mitochondrial (EC 1.1.1.86), no gene assigned.
- (R)-3-hydroxy-3-methyl-2-oxobutanoate => (R)-3-methyl-2-oxobutanoate in the mitochondria. Dihydroxy-acid dehydratase, mitochondrial (EC 4.2.1.9), no gene assigned.
- (R)-3-methyl-2-oxobutanoate + acetyl-CoA => 2-isopropylmalate + coenzyme A in the mitochondria. 2-isopropylmalate synthase (EC 2.3.3.13), no gene assigned.
- (R)-2,3-dihydroxy-3-methylbutanoate => 3-methyl-2-oxobutanoate in the mitochondria. Dihydroxy-acid dehydratase, mitochondrial (EC 4.2.1.9), no gene assigned.
- 3-isopropylmalate <=> 2-isopropylmalate in the cytosol. 3-isopropylmalate dehydratase (EC 4.2.1.33), no gene assigned.
- 2-isopropylmaleate <=> 2-isopropylmalate in the cytosol. 3-isopropylmalate dehydratase (EC 4.2.1.33), no gene assigned.
- 2-isopropylmalate + NAD(+) => 4-methyl-2-oxopentanoate + CO2 + NADH in the cytosol. 3-isopropylmalate dehydrogenase (EC 1.1.1.85), no gene assigned.